A KEGG organism pathway
Organism: Sulfurospirillum diekertiae JPD-1 (Prokaryotes > Bacteria > Campylobacterota > Sulfurospirillum)
The steps and any description are KEGG's general ones. This genome's genes are matched to them by orthology.

## Interactions and regulation (reference wiring, genes placed by orthology)
* Key: -> activation, -| inhibition, => induced expression, =| repressed expression, --- binding, -+- dissociation, ..> indirect effect, -/- lost interaction, ... state change.
* SJPD1_0869 [oprD] group (SJPD1_0869 [oprD], SJPD1_0574 [oprD], SJPD1_0575 [oprD], SJPD1_1241 [oprD], SJPD1_2533 [oprD]) -> beta-Lactam antibiotics
* beta-Lactam antibiotics -| SJPD1_2051 [mrcA]; SJPD1_0820 [mrdA]; SJPD1_2065 [ftsI]; the complex of SJPD1_1341 [acrB] group (SJPD1_1341 [acrB], SJPD1_1894 [acrB], SJPD1_0775 [acrB], SJPD1_2108 [acrB]) + SJPD1_1340 [acrA] group (SJPD1_1340 [acrA], SJPD1_0776 [acrA], SJPD1_2109 [acrA], SJPD1_1674 [acrA]) + SJPD1_2874 [tolC] group (SJPD1_2874 [tolC], SJPD1_2733 [tolC], SJPD1_1434 [tolC], SJPD1_2181 [tolC], SJPD1_1673 [tolC], SJPD1_1342 [oprM], SJPD1_2107 [oprM], SJPD1_0774 [oprM], SJPD1_1345 [oprM])

## Genes
* SJPD1_0869: outer membrane porin [K18093; EC 3.4.21.-]
* SJPD1_0574: outer membrane porin [K18093; EC 3.4.21.-]
* SJPD1_0575: outer membrane porin [K18093; EC 3.4.21.-]
* SJPD1_1241: outer membrane porin [K18093; EC 3.4.21.-]
* SJPD1_2533: outer membrane porin [K18093; EC 3.4.21.-]
* SJPD1_1383: BglX-like periplasmic glycosyl hydrolase [K01207; EC 3.2.1.52]
* SJPD1_2738: Beta-hexosaminidase [K01207; EC 3.2.1.52]
* SJPD1_1340: RND efflux system, membrane fusion protein CmeA [K03585]
* SJPD1_0776: RND efflux system, periplasmic fusion protein CmeA [K03585]
* SJPD1_2109: RND efflux system, membrane fusion protein CmeA [K03585]
* SJPD1_1674: putative RND family multidrug efflux pump [K03585]
* SJPD1_1341: multidrug efflux pump, inner membrane transporter EefB [K18138]
* SJPD1_1894: multidrug efflux pump, inner membrane transporter EefB [K18138]
* SJPD1_0775: multidrug efflux pump, inner membrane transporter EefB [K18138]
* SJPD1_2108: multidrug efflux pump, inner membrane transporter EefB [K18138]
* SJPD1_1342: RND efflux system, outer membrane lipoprotein, CmeC [K18139]
* SJPD1_2107: RND efflux system, outer membrane lipoprotein, CmeC [K18139]
* SJPD1_0774: RND efflux system, outer membrane lipoprotein CmeC [K18139]
* SJPD1_1345: Solvent efflux pump outer membrane protein SrpC [K18139]
* SJPD1_2874: Outer membrane protein TolC [K12340]
* SJPD1_2733: Outer membrane protein TolC [K12340]
* SJPD1_1434: hypothetical protein [K12340]
* SJPD1_2181: outer membrane efflux protein [K12340]
* SJPD1_1673: outer membrane protein, TolC-like [K12340]
* SJPD1_2051: putative peptidoglycan glycosyltransferase [K05366; EC 2.4.99.28, 3.4.16.4]
* SJPD1_0820: putative cell division peptidoglycan synthetase FtsI [K05515; EC 3.4.16.4]
* SJPD1_2065: penicillin binding protein / peptidoglycan glycosyltransferase [K03587; EC 3.4.16.4]

This pathway is beta-Lactam resistance - Sulfurospirillum diekertiae JPD-1.
KEGG pathway sulj01501
Class: Human Diseases > Drug resistance: antimicrobial
